One subsystem of Path2Models BMID000000141628, a genome-scale metabolic model of Corynebacterium diphtheriae (strain HC01): 1 reaction and 2 genes.
The model assigns no subsystems; reactions are grouped by the KEGG pathway of their KEGG reaction, so a group may be only a fragment of its pathway. Arrows are two-way because the pipeline did not curate directions.

- H(+) + malonyl-CoA(5-) + ADP + phosphate <=> acetyl-CoA(4-) + ATP + bicarbonate in the intracellular. Acetyl-CoA:carbon-dioxide ligase (ADP-forming) (EC 6.4.1.2), encoded by CDHC01_0714 or CDHC01_0589.

Subsystem: Tetracycline biosynthesis